# Microbial metabolism in diverse environments - Anthonomus grandis grandis (boll weevil)
KEGG pathway agrg01120
Organism: Anthonomus grandis grandis (boll weevil) (Eukaryotes > Animals > Insects > Coleoptera)
The steps and any description are KEGG's general ones. This genome's genes are matched to them by orthology.
Only part of this genome's gene assignments is listed here.
Class: Pathway map

[Pentose phosphate pathway (Pentose phosphate cycle) (module M00004, complete in this genome)]
(1) beta-D-Glucose 6-phosphate <=> D-Glucono-1,5-lactone 6-phosphate. beta-D-Glucose 6-phosphate + NADP+ <=> D-Glucono-1,5-lactone 6-phosphate + NADPH + H+ (R02736, EC 1.1.1.363, 1.1.1.49). Catalysed by glucose-6-phosphate 1-dehydrogenase: Zw (126748936). Alternatively: beta-D-Glucose 6-phosphate + NAD+ <=> D-Glucono-1,5-lactone 6-phosphate + NADH + H+ (R10907, EC 1.1.1.363). Catalysed by glucose-6-phosphate 1-dehydrogenase: Zw.
(2) D-Glucono-1,5-lactone 6-phosphate <=> 6-Phospho-D-gluconate. D-Glucono-1,5-lactone 6-phosphate + H2O <=> 6-Phospho-D-gluconate (R02035, EC 3.1.1.31). Catalysed by 6-phosphogluconolactonase: 126737419.
(3) 6-Phospho-D-gluconate <=> D-Ribulose 5-phosphate. 6-Phospho-D-gluconate + NADP+ <=> D-Ribulose 5-phosphate + CO2 + NADPH + H+ (R01528, EC 1.1.1.44). Catalysed by 6-phosphogluconate dehydrogenase: 126740086. Alternatively: 6-Phospho-D-gluconate + NAD+ <=> D-Ribulose 5-phosphate + CO2 + NADH + H+ (R10221, EC 1.1.1.343). Catalysed by 6-phosphogluconate dehydrogenase: 126740086.
(4) D-Ribulose 5-phosphate <=> D-Xylulose 5-phosphate (R01529, EC 5.1.3.1). Catalysed by ribulose-phosphate 3-epimerase: Rpe (126734042).
(5) From the product of step 3: D-Ribulose 5-phosphate <=> D-Ribose 5-phosphate. D-Ribose 5-phosphate <=> D-Ribulose 5-phosphate (R01056, EC 5.3.1.6). Catalysed by ribose 5-phosphate isomerase A: 126744459.
(6) D-Ribose 5-phosphate + D-Xylulose 5-phosphate <=> Sedoheptulose 7-phosphate + D-Glyceraldehyde 3-phosphate. Sedoheptulose 7-phosphate + D-Glyceraldehyde 3-phosphate <=> D-Ribose 5-phosphate + D-Xylulose 5-phosphate (R01641, EC 2.2.1.1). Catalysed by transketolase: 126744589, 126748498.
(7) Sedoheptulose 7-phosphate + D-Glyceraldehyde 3-phosphate <=> D-Erythrose 4-phosphate + D-Fructose 6-phosphate (R08575, EC 2.2.1.2). Catalysed by transaldolase: 126736599.
(8) D-Erythrose 4-phosphate + D-Xylulose 5-phosphate <=> D-Fructose 6-phosphate + D-Glyceraldehyde 3-phosphate. D-Fructose 6-phosphate + D-Glyceraldehyde 3-phosphate <=> D-Erythrose 4-phosphate + D-Xylulose 5-phosphate (R01067, EC 2.2.1.1). Catalysed by transketolase: 126744589, 126748498.
(9) D-Fructose 6-phosphate <=> alpha-D-Glucose 6-phosphate. alpha-D-Glucose 6-phosphate <=> D-Fructose 6-phosphate (R13199, EC 5.3.1.9). Catalysed by glucose-6-phosphate isomerase: 126742063.
(10) alpha-D-Glucose 6-phosphate <=> beta-D-Glucose 6-phosphate (R02739, EC 5.1.3.15, 5.3.1.9). Catalysed by glucose-6-phosphate 1-epimerase: 126743883, 126748348; glucose-6-phosphate isomerase: 126742063.

[Reductive pentose phosphate cycle (Calvin cycle) (module M00165, partly present)]
(1) CO2 + D-Ribulose 1,5-bisphosphate <=> 3-Phospho-D-glycerate. Reaction R00024.
(2) 3-Phospho-D-glycerate <=> 3-Phospho-D-glyceroyl phosphate. ATP + 3-Phospho-D-glycerate <=> ADP + 3-Phospho-D-glyceroyl phosphate (R01512, EC 2.7.2.3). Catalysed by phosphoglycerate kinase: 126740214.
(3) 3-Phospho-D-glyceroyl phosphate <=> D-Glyceraldehyde 3-phosphate. D-Glyceraldehyde 3-phosphate + Orthophosphate + NAD+ <=> 3-Phospho-D-glyceroyl phosphate + NADH + H+ (R01061, EC 1.2.1.12). Catalysed by glyceraldehyde 3-phosphate dehydrogenase (phosphorylating): 126740102, 126740149, 126746736, 126746856.
(4) D-Glyceraldehyde 3-phosphate <=> Glycerone phosphate (R01015, EC 5.3.1.1). Catalysed by triosephosphate isomerase (TIM): Tpi (126738628).
(5) D-Glyceraldehyde 3-phosphate + Glycerone phosphate <=> D-Fructose 1,6-bisphosphate. D-Fructose 1,6-bisphosphate <=> Glycerone phosphate + D-Glyceraldehyde 3-phosphate (R01068, EC 4.1.2.13). Catalysed by fructose-bisphosphate aldolase, class I: 126733626.
(6) D-Fructose 1,6-bisphosphate <=> D-Fructose 6-phosphate. D-Fructose 1,6-bisphosphate + H2O <=> D-Fructose 6-phosphate + Orthophosphate (R00762, EC 3.1.3.11). Catalysed by fructose-1,6-bisphosphatase I: 126748877.
(7) D-Fructose 6-phosphate + D-Glyceraldehyde 3-phosphate <=> D-Erythrose 4-phosphate + D-Xylulose 5-phosphate. Reaction R01067 (126744589, 126748498), as in step 8 of module M00004.
(8) D-Erythrose 4-phosphate + Glycerone phosphate <=> Sedoheptulose 1,7-bisphosphate. Sedoheptulose 1,7-bisphosphate <=> Glycerone phosphate + D-Erythrose 4-phosphate (R01829, EC 4.1.2.13). Catalysed by fructose-bisphosphate aldolase, class I: 126733626.
(9) From the product of step 7: D-Erythrose 4-phosphate + D-Fructose 6-phosphate <=> Sedoheptulose 7-phosphate + D-Glyceraldehyde 3-phosphate. Reaction R08575 (126736599), as in step 7 of module M00004.
(10) From the product of step 8: Sedoheptulose 1,7-bisphosphate <=> Sedoheptulose 7-phosphate. Reaction R01845.
(11) Sedoheptulose 7-phosphate + D-Glyceraldehyde 3-phosphate <=> D-Ribose 5-phosphate + D-Xylulose 5-phosphate. Reaction R01641 (126744589, 126748498), as in step 6 of module M00004.
(12) D-Ribose 5-phosphate <=> D-Ribulose 5-phosphate. Reaction R01056 (126744459), as in step 5 of module M00004.
(13) From the product of step 11: D-Xylulose 5-phosphate <=> D-Ribulose 5-phosphate. Reaction R01529 (Rpe), as in step 4 of module M00004.
(14) D-Ribulose 5-phosphate <=> D-Ribulose 1,5-bisphosphate. Reaction R01523.

[Further reactions]
- Acetyl-CoA <=> Malonyl-CoA. ATP + Acetyl-CoA + HCO3- <=> ADP + Orthophosphate + Malonyl-CoA (R00742, EC 6.4.1.2). Catalysed by acetyl-CoA carboxylase / biotin carboxylase 1: 126748614.
- 3-Hydroxypropionyl-CoA <=> Propenoyl-CoA. 3-Hydroxypropionyl-CoA <=> Propenoyl-CoA + H2O (R03045, EC 4.2.1.17). Catalysed by enoyl-CoA hydratase: Echs1 (126746694); enoyl-CoA hydratase / long-chain 3-hydroxyacyl-CoA dehydrogenase: Mtpalpha (126743588).
- Propanoyl-CoA <=> (S)-Methylmalonyl-CoA. ATP + Propanoyl-CoA + HCO3- <=> ADP + Orthophosphate + (S)-Methylmalonyl-CoA (R01859, EC 6.4.1.3). Catalysed by propionyl-CoA carboxylase alpha subunit: 126740577; propionyl-CoA carboxylase beta subunit: 126743973.
- Succinate <=> Fumarate. Quinone + Succinate <=> Hydroquinone + Fumarate (R02164, EC 1.3.5.1). Catalysed by succinate dehydrogenase (ubiquinone) flavoprotein subunit: 126743385, SdhA (126746811); succinate dehydrogenase (ubiquinone) iron-sulfur subunit: SdhB (126742335), 126743889; succinate dehydrogenase (ubiquinone) cytochrome b560 subunit: 126747520; succinate dehydrogenase (ubiquinone) membrane anchor subunit: SdhD (126743070).
- Fumarate <=> (S)-Malate. (S)-Malate <=> Fumarate + H2O (R01082, EC 4.2.1.2). Catalysed by fumarate hydratase, class II: 126744102.
- Crotonoyl-CoA <=> (S)-3-Hydroxybutanoyl-CoA. (S)-3-Hydroxybutanoyl-CoA <=> Crotonoyl-CoA + H2O (R03026, EC 4.2.1.17). Catalysed by enoyl-CoA hydratase: Echs1; enoyl-CoA hydratase / long-chain 3-hydroxyacyl-CoA dehydrogenase: Mtpalpha.
- (S)-3-Hydroxybutanoyl-CoA <=> Acetoacetyl-CoA. (S)-3-Hydroxybutanoyl-CoA + NAD+ <=> Acetoacetyl-CoA + NADH + H+ (R01975, EC 1.1.1.35). Catalysed by 3-hydroxyacyl-CoA dehydrogenase: 126746691, 126746693.
- Acetoacetyl-CoA <=> Acetyl-CoA. 2 Acetyl-CoA <=> CoA + Acetoacetyl-CoA (R00238, EC 2.3.1.9). Catalysed by acetyl-CoA C-acetyltransferase: Acat1 (126742642), Acat2 (126748844).
- Pyruvate <=> Oxaloacetate. ATP + Pyruvate + HCO3- <=> ADP + Orthophosphate + Oxaloacetate (R00344, EC 6.4.1.1). Catalysed by pyruvate carboxylase: 126747347.
- Oxaloacetate <=> (S)-Malate. (S)-Malate + NAD+ <=> Oxaloacetate + NADH + H+ (R00342, EC 1.1.1.37). Catalysed by malate dehydrogenase: Mdh1 (126744501); malate dehydrogenase: 126735226, 126735714, 126742511, 126742976, Mdh2 (126745362).
- 2-Oxoglutarate <=> Isocitrate. Isocitrate + NADP+ <=> 2-Oxoglutarate + CO2 + NADPH + H+ (R00267, EC 1.1.1.42). Catalysed by isocitrate dehydrogenase: Idh (126742095), 126745753.
- Isocitrate <=> cis-Aconitate. Isocitrate <=> cis-Aconitate + H2O (R01900, EC 4.2.1.3). Catalysed by aconitate hydratase: 126737139, 126744836.
- cis-Aconitate <=> Citrate. Citrate <=> cis-Aconitate + H2O (R01325, EC 4.2.1.3). Catalysed by aconitate hydratase: 126737139, 126744836.
- Citrate <=> Acetyl-CoA. ATP + Citrate + CoA <=> ADP + Orthophosphate + Acetyl-CoA + Oxaloacetate (R00352, EC 2.3.3.8). Catalysed by ATP citrate (pro-S)-lyase: 126750150.
- Oxaloacetate + Acetyl-CoA <=> Citrate. Citrate + CoA <=> Acetyl-CoA + H2O + Oxaloacetate (R00351, EC 2.3.3.1). Catalysed by citrate synthase: kdn (126743829).
- Isocitrate <=> Oxalosuccinate. Isocitrate + NADP+ <=> Oxalosuccinate + NADPH + H+ (R01899, EC 1.1.1.42). Catalysed by isocitrate dehydrogenase: Idh, 126745753.
- Oxalosuccinate <=> 2-Oxoglutarate. Oxalosuccinate <=> 2-Oxoglutarate + CO2 (R00268, EC 1.1.1.42). Catalysed by isocitrate dehydrogenase: Idh, 126745753.
- 2-Oxoglutarate <=> L-Glutamate. L-Glutamate + NADP+ + H2O <=> 2-Oxoglutarate + Ammonia + NADPH + H+ (R00248, EC 1.4.1.3). Catalysed by glutamate dehydrogenase (NAD(P)+): 126741204, Gdh (126741610), 126745323.
- Glutaryl-CoA <=> Crotonoyl-CoA. Glutaryl-CoA + Electron-transferring flavoprotein <=> Crotonoyl-CoA + Reduced electron-transferring flavoprotein + CO2 (R02488, EC 1.3.8.6). Catalysed by glutaryl-CoA dehydrogenase: 126748587.
- L-2-Aminoadipate <=> 2-Oxoadipate. L-2-Aminoadipate + 2-Oxoglutarate <=> 2-Oxoadipate + L-Glutamate (R01939, EC 2.6.1.39). Catalysed by kynurenine/2-aminoadipate aminotransferase: 126744793.
- Glycine <=> L-Serine. 5,10-Methylenetetrahydrofolate + Glycine + H2O <=> Tetrahydrofolate + L-Serine (R00945, EC 2.1.2.1). Catalysed by glycine hydroxymethyltransferase: Shmt (126737019).
- L-Serine <=> Hydroxypyruvate. L-Serine + Glyoxylate <=> Hydroxypyruvate + Glycine (R00588, EC 2.6.1.45). Catalysed by alanine-glyoxylate transaminase / serine-glyoxylate transaminase / serine-pyruvate transaminase: 126741880.
- Hydroxypyruvate <=> D-Glycerate. D-Glycerate + NAD+ <=> Hydroxypyruvate + NADH + H+ (R01388, EC 1.1.1.81). Catalysed by glyoxylate/hydroxypyruvate reductase: 126737787.
- D-Glycerate <=> 2-Phospho-D-glycerate. D-Glycerate + ATP <=> 2-Phospho-D-glycerate + ADP (R08572, EC 2.7.1.165). Catalysed by glycerate 2-kinase: 126738642.
- 2-Phospho-D-glycerate <=> Phosphoenolpyruvate. 2-Phospho-D-glycerate <=> Phosphoenolpyruvate + H2O (R00658, EC 4.2.1.11). Catalysed by enolase 1/2/3: 126733710, 126741150.
- 5-Carboxy-2-pentenoyl-CoA <=> (3S)-3-Hydroxyadipyl-CoA. 5-Carboxy-2-pentenoyl-CoA + H2O <=> (3S)-3-Hydroxyadipyl-CoA (R06942, EC 4.2.1.17). Catalysed by enoyl-CoA hydratase: Echs1; enoyl-CoA hydratase / long-chain 3-hydroxyacyl-CoA dehydrogenase: Mtpalpha.
- (3S)-3-Hydroxyadipyl-CoA <=> 3-Oxoadipyl-CoA. (3S)-3-Hydroxyadipyl-CoA + NAD+ <=> 3-Oxoadipyl-CoA + NADH + H+ (R06941, EC 1.1.1.35). Catalysed by 3-hydroxyacyl-CoA dehydrogenase: 126746691, 126746693.
- Oxaloacetate <=> L-Aspartate. L-Aspartate + 2-Oxoglutarate <=> Oxaloacetate + L-Glutamate (R00355, EC 2.6.1.1). Catalysed by aspartate aminotransferase, cytoplasmic: Got1 (126743926); aspartate aminotransferase, mitochondrial: Got2 (126745800), 126749414, 126750387.
- Pyruvate <=> L-Alanine. L-Alanine + 2-Oxoglutarate <=> Pyruvate + L-Glutamate (R00258, EC 2.6.1.2). Catalysed by alanine transaminase: 126739379.
- Acetate <=> Acetyl-CoA. ATP + Acetate + CoA <=> AMP + Diphosphate + Acetyl-CoA (R00235, EC 6.2.1.1). Catalysed by acetyl-CoA synthetase: AcCoAS (126740000).
- Formate + Tetrahydrofolate <=> 10-Formyltetrahydrofolate. Tetrahydrofolate + Formate + ATP <=> ADP + Orthophosphate + 10-Formyltetrahydrofolate (R00943, EC 6.3.4.3). Catalysed by methylenetetrahydrofolate dehydrogenase (NADP+) / methenyltetrahydrofolate cyclohydrolase / formyltetrahydrofolate synthetase: pug (126735876).
- 10-Formyltetrahydrofolate <=> 5,10-Methenyltetrahydrofolate. 5,10-Methenyltetrahydrofolate + H2O <=> 10-Formyltetrahydrofolate + H+ (R01655, EC 3.5.4.9). Catalysed by methylenetetrahydrofolate dehydrogenase (NADP+) / methenyltetrahydrofolate cyclohydrolase / formyltetrahydrofolate synthetase: pug.
- 5,10-Methenyltetrahydrofolate <=> 5,10-Methylenetetrahydrofolate. 5,10-Methylenetetrahydrofolate + NADP+ <=> 5,10-Methenyltetrahydrofolate + NADPH (R01220, EC 1.5.1.5). Catalysed by methylenetetrahydrofolate dehydrogenase (NADP+) / methenyltetrahydrofolate cyclohydrolase / formyltetrahydrofolate synthetase: pug.
- (2R)-3-Sulfolactate <=> 3-Sulfopyruvate. (2R)-3-Sulfolactate + NAD+ <=> 3-Sulfopyruvate + NADH + H+ (R07136, EC 1.1.1.37). Catalysed by malate dehydrogenase: Mdh1; malate dehydrogenase: 126735226, 126735714, 126742511, 126742976, Mdh2.
- 3-Oxopropanoate <=> Acetyl-CoA. 3-Oxopropanoate + CoA + NAD+ <=> Acetyl-CoA + CO2 + NADH + H+ (R00705, EC 1.2.1.18, 1.2.1.27). Catalysed by malonate-semialdehyde dehydrogenase (acetylating) / methylmalonate-semialdehyde dehydrogenase: 126741703.
- 3-Oxopropanoate <=> Acetyl-CoA. 3-Oxopropanoate + CoA + NADP+ <=> Acetyl-CoA + CO2 + NADPH + H+ (R00706, EC 1.2.1.18). Catalysed by malonate-semialdehyde dehydrogenase (acetylating) / methylmalonate-semialdehyde dehydrogenase: 126741703.
- Glycerone <=> Glycerone phosphate. ATP + Glycerone <=> ADP + Glycerone phosphate (R01011, EC 2.7.1.29). Catalysed by triose/dihydroxyacetone kinase / FAD-AMP lyase (cyclizing): 126744907.
- D-Fructose 6-phosphate <=> D-Fructose 1,6-bisphosphate. ATP + D-Fructose 6-phosphate <=> ADP + D-Fructose 1,6-bisphosphate (R00756, EC 2.7.1.11). Catalysed by 6-phosphofructokinase 1: 126734422.
- (S)-Malate <=> Pyruvate + CO2. (S)-Malate + NADP+ <=> Pyruvate + CO2 + NADPH + H+ (R00216, EC 1.1.1.40). Catalysed by malate dehydrogenase (oxaloacetate-decarboxylating)(NADP+): 126736095, Men-b (126744870).
- Sulfate <=> Adenylyl sulfate. ATP + Sulfate <=> Diphosphate + Adenylyl sulfate (R00529, EC 2.7.7.4). Catalysed by 3'-phosphoadenosine 5'-phosphosulfate synthase: 126744088, 126747469.
- Adenylyl sulfate <=> 3'-Phosphoadenylyl sulfate. ATP + Adenylyl sulfate <=> ADP + 3'-Phosphoadenylyl sulfate (R00509, EC 2.7.1.25). Catalysed by 3'-phosphoadenosine 5'-phosphosulfate synthase: 126744088, 126747469.
- Acetaldehyde <=> Acetate. Acetaldehyde + NAD+ + H2O <=> Acetate + NADH + H+ (R00710, EC 1.2.1.3). Catalysed by aldehyde dehydrogenase (NAD+): 126734340, 126746954; aldehyde dehydrogenase family 7 member A1: Aldh7A1 (126736503).
- Acetaldehyde <=> Acetate. Acetaldehyde + NADP+ + H2O <=> Acetate + NADPH + H+ (R00711, EC 1.2.1.5). Catalysed by aldehyde dehydrogenase (NAD(P)+): 126737458, 126737756, 126738058, 126738059.
- Glycolate <=> Glyoxylate. Glycolate + NADP+ <=> Glyoxylate + NADPH + H+ (R00465, EC 1.1.1.79). Catalysed by glyoxylate/hydroxypyruvate reductase: 126737787.
- Glycolate <=> Glyoxylate. Glycolate + Oxygen <=> Glyoxylate + Hydrogen peroxide (R00475, EC 1.1.3.15). Catalysed by (S)-2-hydroxy-acid oxidase: 126745907.
- 3-Hydroxypropanoate <=> 3-Oxopropanoate. 3-Hydroxypropanoate + NAD+ <=> 3-Oxopropanoate + NADH + H+ (R01608, EC 1.1.1.59). Catalysed by 3-hydroxyisobutyrate/3-hydroxypropionate dehydrogenase: 126742778.
- Succinate <=> Succinyl-CoA. ITP + Succinate + CoA <=> IDP + Orthophosphate + Succinyl-CoA (R00727, EC 6.2.1.4). Catalysed by succinyl-CoA synthetase alpha subunit: 126741329, Scsalpha1 (126748917); succinyl-CoA synthetase beta subunit: ScsbetaG (126736060), ScsbetaA (126743735).
- Fumarate + Acetoacetate <=> 4-Fumarylacetoacetate. Acetoacetate + Fumarate <=> 4-Fumarylacetoacetate + H2O (R01364, EC 3.7.1.2). Catalysed by fumarylacetoacetase: Faa (126739514).
- Pyruvate <=> Phosphoenolpyruvate. ATP + Pyruvate <=> ADP + Phosphoenolpyruvate (R00200, EC 2.7.1.40). Catalysed by pyruvate kinase: 126733902, 126735602.
- Pyruvate <=> Acetyl-CoA. Pyruvate + CoA + NAD+ <=> Acetyl-CoA + CO2 + NADH + H+ (R00209, EC 1.2.1.104). Catalysed by pyruvate dehydrogenase E1 component subunit alpha: 126735505, 126747517, 126747519; pyruvate dehydrogenase E1 component subunit beta: Pdhb (126737584); dihydrolipoyl dehydrogenase: 126736058; pyruvate dehydrogenase E2 component (dihydrolipoyllysine-residue acetyltransferase): muc (126738063).
- Succinate semialdehyde <=> Succinate. Succinate semialdehyde + NAD+ + H2O <=> Succinate + NADH + H+ (R00713, EC 1.2.1.24). Catalysed by succinate-semialdehyde dehydrogenase: Ssadh (126736625).
- Oxaloacetate <=> Phosphoenolpyruvate. GTP + Oxaloacetate <=> GDP + Phosphoenolpyruvate + CO2 (R00431, EC 4.1.1.32). Catalysed by phosphoenolpyruvate carboxykinase (GTP): 126736670.
- Oxaloacetate <=> Phosphoenolpyruvate. ITP + Oxaloacetate <=> IDP + Phosphoenolpyruvate + CO2 (R00726, EC 4.1.1.32). Catalysed by phosphoenolpyruvate carboxykinase (GTP): 126736670.
- L-Glutamate <=> L-Glutamine. 2 L-Glutamate + NAD+ <=> L-Glutamine + 2-Oxoglutarate + NADH + H+ (R00093, EC 1.4.1.14). Catalysed by glutamate synthase (NADH): 126745911.
- L-Glutamate <=> 2-Oxoglutarate. L-Glutamate + NAD+ + H2O <=> 2-Oxoglutarate + Ammonia + NADH + H+ (R00243, EC 1.4.1.3). Catalysed by glutamate dehydrogenase (NAD(P)+): 126741204, Gdh, 126745323.
- 2-Oxoglutarate <=> Succinyl-CoA. 2-Oxoglutarate + CoA + NAD+ <=> Succinyl-CoA + CO2 + NADH + H+ (R08549, EC 1.2.1.105). Catalysed by 2-oxoglutarate dehydrogenase E1 component: Nc73EF (126743534), 126745678; dihydrolipoyl dehydrogenase: 126736058; 2-oxoglutarate dehydrogenase E2 component (dihydrolipoamide succinyltransferase): 126736008.
- L-Glutamate <=> 4-Aminobutanoate. L-Glutamate <=> 4-Aminobutanoate + CO2 (R00261, EC 4.1.1.15). Catalysed by glutamate decarboxylase: 126739508.
- 4-Aminobutanoate <=> Succinate semialdehyde. 4-Aminobutanoate + 2-Oxoglutarate <=> Succinate semialdehyde + L-Glutamate (R01648, EC 2.6.1.19). Catalysed by 4-aminobutyrate aminotransferase / (S)-3-amino-2-methylpropionate transaminase: 126742084, 126746277.
- L-Glutamate <=> L-Glutamyl-tRNA(Glu). tRNA(Glu) + L-Glutamate + ATP <=> L-Glutamyl-tRNA(Glu) + Diphosphate + AMP (R05578, EC 6.1.1.17). Catalysed by glutamyl-tRNA synthetase: GluRS-m (126743816); bifunctional glutamyl/prolyl-tRNA synthetase: 126750702.
- 5-Aminolevulinate <=> Porphobilinogen. 2 5-Aminolevulinate <=> Porphobilinogen + 2 H2O (R00036, EC 4.2.1.24). Catalysed by porphobilinogen synthase: 126739724.
- Porphobilinogen <=> Hydroxymethylbilane. 4 Porphobilinogen + H2O <=> Hydroxymethylbilane + 4 Ammonia (R00084, EC 2.5.1.61). Catalysed by hydroxymethylbilane synthase: l(3)02640 (126735573).
- Hydroxymethylbilane <=> Uroporphyrinogen III. Hydroxymethylbilane <=> Uroporphyrinogen III + H2O (R03165, EC 4.2.1.75). Catalysed by uroporphyrinogen-III synthase: 126744460.
- Isocitrate <=> 2-Oxoglutarate. Isocitrate + NAD+ <=> 2-Oxoglutarate + CO2 + NADH + H+ (R00709, EC 1.1.1.41). Catalysed by isocitrate dehydrogenase (NAD+): Idh3a (126733905), 126745050, 126745243, Idh3b (126746041), Idh3g (126748728).
- 3-Phospho-D-glycerate <=> 3-Phosphonooxypyruvate. 3-Phospho-D-glycerate + NAD+ <=> 3-Phosphonooxypyruvate + NADH + H+ (R01513, EC 1.1.1.95). Catalysed by D-3-phosphoglycerate dehydrogenase / 2-oxoglutarate reductase: 126740264.
- D-Ribose 5-phosphate <=> 5-Phospho-alpha-D-ribose 1-diphosphate. ATP + D-Ribose 5-phosphate <=> AMP + 5-Phospho-alpha-D-ribose 1-diphosphate (R01049, EC 2.7.6.1). Catalysed by ribose-phosphate pyrophosphokinase: Prps (126739956).
- L-2-Aminoadipate 6-semialdehyde <=> L-2-Aminoadipate. L-2-Aminoadipate 6-semialdehyde + NAD+ + H2O <=> L-2-Aminoadipate + NADH + H+ (R03102, EC 1.2.1.31). Catalysed by aldehyde dehydrogenase family 7 member A1: Aldh7A1.
- L-2-Aminoadipate 6-semialdehyde <=> L-2-Aminoadipate. L-2-Aminoadipate 6-semialdehyde + NADP+ + H2O <=> L-2-Aminoadipate + NADPH + H+ (R03103, EC 1.2.1.31). Catalysed by aldehyde dehydrogenase family 7 member A1: Aldh7A1.
- L-Serine <=> 5,10-Methylenetetrahydromethanopterin. L-Serine + 5,6,7,8-Tetrahydromethanopterin <=> 5,10-Methylenetetrahydromethanopterin + Glycine + H2O (R09099, EC 2.1.2.1). Catalysed by glycine hydroxymethyltransferase: Shmt.
- 2-Phospho-D-glycerate <=> 3-Phospho-D-glycerate (R01518, EC 5.4.2.11). Catalysed by 2,3-bisphosphoglycerate-dependent phosphoglycerate mutase: 126743364.
- alpha-D-Glucose 6-phosphate <=> beta-D-Fructose 6-phosphate (R02740, EC 5.3.1.9). Catalysed by glucose-6-phosphate isomerase: 126742063.
- Homogentisate <=> 4-Maleylacetoacetate. Homogentisate + Oxygen <=> 4-Maleylacetoacetate (R02519, EC 1.13.11.5). Catalysed by homogentisate 1,2-dioxygenase: 126736760.
- 4-Maleylacetoacetate <=> 4-Fumarylacetoacetate (R03181, EC 5.2.1.2). Catalysed by maleylacetoacetate isomerase: 126742995.
- 3-Fumarylpyruvate <=> Fumarate + Pyruvate. 3-Fumarylpyruvate + H2O <=> Fumarate + Pyruvate (R01085, EC 3.7.1.5). Catalysed by acylpyruvate hydrolase: 126733915, 126733916.
- S-(Hydroxymethyl)glutathione <=> S-Formylglutathione. S-(Hydroxymethyl)glutathione + NAD+ <=> S-Formylglutathione + NADH + H+ (R06983, EC 1.1.1.284). Catalysed by S-(hydroxymethyl)glutathione dehydrogenase / alcohol dehydrogenase: Fdh (126733804).
- S-Formylglutathione <=> Formate. S-Formylglutathione + H2O <=> Formate + Glutathione (R00527, EC 3.1.2.12). Catalysed by S-formylglutathione hydrolase: 126745542.
- Xanthine <=> Urate. Xanthine + NAD+ + H2O <=> Urate + NADH + H+ (R02103, EC 1.17.1.4). Catalysed by xanthine dehydrogenase/oxidase: 126739767, 126741988, 126742030, 126742065, 126745822.
- Ammonia <=> L-Glutamine. ATP + L-Glutamate + Ammonia <=> ADP + Orthophosphate + L-Glutamine (R00253, EC 6.3.1.2). Catalysed by glutamine synthetase: 126733885, Gs2 (126745938), 126750406.
- 3'-Phosphoadenylyl sulfate <=> Adenylyl sulfate. 3'-Phosphoadenylyl sulfate + H2O <=> Adenylyl sulfate + Orthophosphate (R00508, EC 3.1.3.7). Catalysed by 3'(2'), 5'-bisphosphate nucleotidase: 126735263; Golgi-resident PAP phosphatase: 126739360.
- Sulfite <=> Sulfate. Sulfite + Oxygen + H2O <=> Sulfate + Hydrogen peroxide (R00533, EC 1.8.3.1). Catalysed by sulfite oxidase: 126733702, 126733703.
- Hydrogen sulfide <=> S-Sulfanylglutathione. Hydrogen sulfide + Glutathione + Quinone <=> S-Sulfanylglutathione + Hydroquinone (R11929, EC 1.8.5.8). Catalysed by eukaryotic sulfide quinone oxidoreductase: Sqor (126735321).
- S-Sulfanylglutathione <=> Sulfite. S-Sulfanylglutathione + Oxygen + H2O <=> Glutathione + Sulfite (R08678, EC 1.13.11.18). Catalysed by sulfur dioxygenase: 126744386.
- Methanethiol <=> Hydrogen sulfide. Methanethiol + Oxygen + H2O <=> Hydrogen sulfide + Formaldehyde + Hydrogen peroxide (R01851, EC 1.8.3.4). Catalysed by methanethiol oxidase: 126735157.
- D-Glucose 1-phosphate <=> UDP-glucose. UTP + D-Glucose 1-phosphate <=> Diphosphate + UDP-glucose (R00289, EC 2.7.7.9). Catalysed by UTP--glucose-1-phosphate uridylyltransferase: 126736893.
- UDP-glucose <=> UDP-glucuronate. UDP-glucose + H2O + 2 NAD+ <=> UDP-glucuronate + 2 NADH + 2 H+ (R00286, EC 1.1.1.22). Catalysed by UDPglucose 6-dehydrogenase: sgl (126739676).
- O-Phospho-L-serine <=> L-Serine. O-Phospho-L-serine + H2O <=> L-Serine + Orthophosphate (R00582, EC 3.1.3.3). Catalysed by phosphoserine phosphatase: 126736260.
- Ethanol <=> Acetaldehyde. Ethanol + NADP+ <=> Acetaldehyde + NADPH + H+ (R00746, EC 1.1.1.2). Catalysed by alcohol dehydrogenase (NADP+): 126736395, 126748758.
- Ethanol <=> Acetaldehyde. Ethanol + NAD+ <=> Acetaldehyde + NADH + H+ (R00754, EC 1.1.1.1). Catalysed by S-(hydroxymethyl)glutathione dehydrogenase / alcohol dehydrogenase: Fdh.
- D-Fructose 1-phosphate <=> Glycerone phosphate. D-Fructose 1-phosphate <=> Glycerone phosphate + D-Glyceraldehyde (R02568, EC 4.1.2.13). Catalysed by fructose-bisphosphate aldolase, class I: 126733626.
- alpha-D-Glucose <=> beta-D-Glucose (R01602, EC 5.1.3.3). Catalysed by aldose 1-epimerase: 126746516, 126746518.
- D-Glucono-1,5-lactone <=> D-Gluconic acid. D-Glucono-1,5-lactone + H2O <=> D-Gluconic acid (R01519, EC 3.1.1.17). Catalysed by gluconolactonase: 126740457, 126741858.
- beta-D-Glucose <=> beta-D-Glucose 6-phosphate. ATP + beta-D-Glucose <=> ADP + beta-D-Glucose 6-phosphate (R01600, EC 2.7.1.1). Catalysed by hexokinase: 126740561, 126740562, 126740896.
- alpha-D-Glucose <=> alpha-D-Glucose 6-phosphate. ATP + alpha-D-Glucose <=> ADP + alpha-D-Glucose 6-phosphate (R01786, EC 2.7.1.1). Catalysed by hexokinase: 126740561, 126740562, 126740896.
- D-Glucose 1-phosphate <=> alpha-D-Glucose 6-phosphate (R00959, EC 5.4.2.2). Catalysed by phosphoglucomutase: Pgm1 (126733643); phosphoglucomutase / phosphopentomutase: 126742732, 126748126.
- Butanoyl-CoA <=> Crotonoyl-CoA. Butanoyl-CoA + FAD <=> FADH2 + Crotonoyl-CoA (R01175, EC 1.3.8.1). Catalysed by butyryl-CoA dehydrogenase: 126737561, Arc42 (126740278).
- Benzoyl phosphate <=> Benzoate. Benzoyl phosphate + H2O <=> Benzoate + Orthophosphate (R01421, EC 3.6.1.7). Catalysed by acylphosphatase: 126734553, 126748734.
- Pyridoxamine <=> Pyridoxal. Pyridoxamine + H2O + Oxygen <=> Pyridoxal + Ammonia + Hydrogen peroxide (R01710, EC 1.4.3.5). Catalysed by pyridoxamine 5'-phosphate oxidase: 126741013, 126746355.
- Pyridoxine <=> Pyridoxal. Pyridoxine + Oxygen <=> Pyridoxal + Hydrogen peroxide (R01711, EC 1.4.3.5). Catalysed by pyridoxamine 5'-phosphate oxidase: 126741013, 126746355.
- L-Threonine <=> Glycine. L-Threonine <=> Glycine + Acetaldehyde (R00751, EC 4.1.2.48). Catalysed by threonine aldolase: 126744989.
- Pectin <=> Pectate. Pectin + n H2O <=> n Methanol + Pectate (R02362, EC 3.1.1.11). Catalysed by pectinesterase: 126741495, 126741637.
- Pectate <=> Digalacturonate. Pectate + H2O <=> Digalacturonate + Pectate (R02360, EC 3.2.1.15). Catalysed by polygalacturonase: 126737653, 126738537, 126738539, 126738540, 126738686, 126738687, 126738707, 126739516, 126741265, 126741359, 126741482, 126741695, 126741696, 126741697, 126741698, 126741700, 126742034, 126742035, 126742440, 126742441, 126742442, 126742443, 126742445, 126742446, 126750691.
- (S)-Lactate <=> Pyruvate. (S)-Lactate + NAD+ <=> Pyruvate + NADH + H+ (R00703, EC 1.1.1.27). Catalysed by L-lactate dehydrogenase: 126734579, 126736510.
- epsilon-Caprolactone <=> 6-Hydroxyhexanoic acid. epsilon-Caprolactone + H2O <=> 6-Hydroxyhexanoic acid (R03751, EC 3.1.1.17). Catalysed by gluconolactonase: 126740457, 126741858.
- 6-Hydroxyhexanoic acid <=> Adipate semialdehyde. 6-Hydroxyhexanoic acid + NADP+ <=> Adipate semialdehyde + NADPH + H+ (R05231, EC 1.1.1.2). Catalysed by alcohol dehydrogenase (NADP+): 126736395, 126748758.
- 3-Hydroxy-3-(4-methylpent-3-en-1-yl)glutaryl-CoA <=> 7-Methyl-3-oxo-6-octenoyl-CoA. 3-Hydroxy-3-(4-methylpent-3-en-1-yl)glutaryl-CoA <=> 7-Methyl-3-oxo-6-octenoyl-CoA + Acetate (R08090, EC 4.1.3.4). Catalysed by hydroxymethylglutaryl-CoA lyase: 126745985.
- 3-Hydroxy-5-methylhex-4-enoyl-CoA <=> 5-Methyl-3-oxo-4-hexenoyl-CoA. 3-Hydroxy-5-methylhex-4-enoyl-CoA + NAD+ <=> 5-Methyl-3-oxo-4-hexenoyl-CoA + NADH + H+ (R08094, EC 1.1.1.35). Catalysed by 3-hydroxyacyl-CoA dehydrogenase: 126746691, 126746693.
- O-Phospho-L-serine <=> 3-Phosphonooxypyruvate. O-Phospho-L-serine + 2-Oxoglutarate <=> 3-Phosphonooxypyruvate + L-Glutamate (R04173, EC 2.6.1.52). Catalysed by phosphoserine aminotransferase: 126741178, 126741293.
- Chloroacetaldehyde <=> Chloroacetic acid. Chloroacetaldehyde + NAD+ + H2O <=> Chloroacetic acid + NADH + H+ (R05286, EC 1.2.1.3). Catalysed by aldehyde dehydrogenase (NAD+): 126734340, 126746954.
- trans-3-Chloro-2-propene-1-ol <=> trans-3-Chloroallyl aldehyde. trans-3-Chloro-2-propene-1-ol + NAD+ <=> trans-3-Chloroallyl aldehyde + NADH + H+ (R05233, EC 1.1.1.1). Catalysed by S-(hydroxymethyl)glutathione dehydrogenase / alcohol dehydrogenase: Fdh.
- trans-3-Chloroallyl aldehyde <=> trans-3-Chloroacrylic acid. trans-3-Chloroallyl aldehyde + H2O <=> trans-3-Chloroacrylic acid + 2 H+ (R05237, EC 1.2.1.3). Catalysed by aldehyde dehydrogenase (NAD+): 126734340, 126746954.
- cis-3-Chloro-2-propene-1-ol <=> cis-3-Chloroallyl aldehyde. cis-3-Chloro-2-propene-1-ol + NAD+ <=> cis-3-Chloroallyl aldehyde + NADH + H+ (R05234, EC 1.1.1.1). Catalysed by S-(hydroxymethyl)glutathione dehydrogenase / alcohol dehydrogenase: Fdh.
- cis-3-Chloroallyl aldehyde <=> cis-3-Chloroacrylic acid. cis-3-Chloroallyl aldehyde + H2O <=> cis-3-Chloroacrylic acid + 2 H+ (R05238, EC 1.2.1.3). Catalysed by aldehyde dehydrogenase (NAD+): 126734340, 126746954.
- Phenylacetaldehyde <=> Phenylacetic acid. Phenylacetaldehyde + NAD+ + H2O <=> Phenylacetic acid + NADH + H+ (R02536, EC 1.2.1.5). Catalysed by aldehyde dehydrogenase (NAD(P)+): 126737458, 126737756, 126738058, 126738059.
- Phenylacetaldehyde <=> Phenylacetic acid. Phenylacetaldehyde + NADP+ + H2O <=> Phenylacetic acid + NADPH + H+ (R02537, EC 1.2.1.5). Catalysed by aldehyde dehydrogenase (NAD(P)+): 126737458, 126737756, 126738058, 126738059.
- 1-Hydroxymethylnaphthalene <=> 1-Naphthaldehyde. 1-Hydroxymethylnaphthalene + NAD+ <=> 1-Naphthaldehyde + NADH + H+ (R06917, EC 1.1.1.1). Catalysed by S-(hydroxymethyl)glutathione dehydrogenase / alcohol dehydrogenase: Fdh.
- (2-Naphthyl)methanol <=> 2-Naphthaldehyde. (2-Naphthyl)methanol + NAD+ <=> 2-Naphthaldehyde + NADH + H+ (R06927, EC 1.1.1.1). Catalysed by S-(hydroxymethyl)glutathione dehydrogenase / alcohol dehydrogenase: Fdh.
- L-Fuconate <=> 2-Dehydro-3-deoxy-L-fuconate. L-Fuconate <=> 2-Dehydro-3-deoxy-L-fuconate + H2O (R03688, EC 4.2.1.68). Catalysed by L-fuconate dehydratase: 126742212.

[Other genes on the map]
- 126744962: alpha-methylacyl-CoA racemase [K01796; EC 5.1.99.4]

[Modules complete in this genome]
- Pentose phosphate pathway (Pentose phosphate cycle) (M00004)
- Pentose phosphate pathway, oxidative phase, glucose-6P => ribulose-5P (M00006)
- Pentose phosphate pathway, non-oxidative phase, fructose-6P => ribose-5P (M00007)
